ECOR50_model (tsuruubi/ECORMA): 4 hydroxyphenylacetate catabolism
Organism: an organism or community that the file does not name
3 reactions.
The model file names no subsystems; reactions are grouped by the subsystem or pathway that their identifiers have in BiGG, VMH, KEGG or MetaCyc, so a group may be only a fragment of its pathway.

- 3-4-Dihydroxyphenylacetate + O2 → 2-Hydroxy-5-carboxymethylmuconate-Semialdehyde + H+ in the cytosol. 3 4 dihydroxyphenylacetate 2 3 dioxygenase (EC 1.13.11.15), no gene assigned.
- 2-Hydroxy-5-carboxymethylmuconate-Semialdehyde + H2O + NAD+ → 5-Carboxymethyl-2-hydroxymuconate + 2 H+ + NADH in the cytosol. 4 carboxy 2 hydroxymuconate 6 semialdehyde dehydrogenase (EC 1.1.1.312, 1.2.1.60), no gene assigned.
- 5-Carboxymethyl-2-hydroxymuconate → 5-Carboxy-2-oxohept-3-enedioate in the cytosol. 5 carboxymethyl 2 hydroxymuconate delta isomerase (EC 5.3.3.10), no gene assigned.